Cardiolipin Biosynthesis CL(18:1(9Z)/18:4(6Z,9Z,12Z,15Z)/22:5(4Z,7Z,10Z,13Z,16Z)/20:2(11Z,14Z)) (PW216799)

Organism: Homo sapiens
Category: Metabolic

Description
Cardiolipin (CL) is an important component of the inner mitochondrial membrane where it constitutes about 20% of the total lipid composition. It is essential for the optimal function of numerous enzymes that are involved in mitochondrial energy metabolism (Wikipedia). Cardiolipin biosynthesis occurs mainly in the mitochondria, but there also exists an alternative synthesis route for CDP-diacylglycerol that takes place in the endoplasmic reticulum. This second route may supplement this pathway. All membrane-localized enzymes are coloured dark green in the image. First, dihydroxyacetone phosphate (or glycerone phosphate) from glycolysis is used by the cytosolic enzyme glycerol-3-phosphate dehydrogenase [NAD(+)] to synthesize sn-glycerol 3-phosphate. Second, the mitochondrial outer membrane enzyme glycerol-3-phosphate acyltransferase esterifies an acyl-group to the sn-1 position of sn-glycerol 3-phosphate to form 1-acyl-sn-glycerol 3-phosphate (lysophosphatidic acid or LPA). Third, the enzyme 1-acyl-sn-glycerol-3-phosphate acyltransferase converts LPA into phosphatidic acid (PA or 1,2-diacyl-sn-glycerol 3-phosphate) by esterifying an acyl-group to the sn-2 position of the glycerol backbone. PA is then transferred to the inner mitochondrial membrane to continue cardiolipin synthesis. Fourth, magnesium-dependent phosphatidate cytidylyltransferase catalyzes the conversion of PA into CDP-diacylglycerol. Fifth, CDP-diacylglycerol--glycerol-3-phosphate 3-phosphatidyltransferase synthesizes phosphatidylglycerophosphate (PGP). Sixth, phosphatidylglycerophosphatase and protein-tyrosine phosphatase dephosphorylates PGP to form phosphatidylglycerol (PG). Last, cardiolipin synthase catalyzes the synthesis of cardiolipin by transferring a phosphatidyl group from a second CDP-diacylglycerol to PG. It requires a divalent metal cation cofactor.

Reactions among these elements
1. Dihydroxyacetone phosphate + NADH => Glycerol 3-phosphate + NAD; catalyst: Glycerol-3-phosphate dehydrogenase [NAD(+)], cytoplasmic (GPD1)
2. Oleoyl-CoA + Glycerol 3-phosphate => Coenzyme A + LysoPA(18:1(9Z)/0:0); catalyst: Glycerol-3-phosphate acyltransferase (GPAM), glycerol-3-phosphate acyltransferase
3. LysoPA(18:1(9Z)/0:0) + Stearidonoyl-CoA => Coenzyme A + PA(18:1(9Z)/18:4(6Z,9Z,12Z,15Z)); catalyst: 1-Acyl-sn-glycerol-3-phosphate acyltransferase epsilon

Proteins
Glycerol-3-phosphate dehydrogenase [NAD(+)], cytoplasmic (GPD1, P21695); 1-Acyl-sn-glycerol-3-phosphate acyltransferase epsilon (AGPAT5, Q9NUQ2); Phosphatidate cytidylyltransferase 2 (CDS2, O95674); CDP-diacylglycerol--glycerol-3-phosphate 3-phosphatidyltransferase, mitochondrial (PGS1, Q32NB8); Phosphatidylglycerophosphatase and protein-tyrosine phosphatase 1 (PTPMT1, Q8WUK0); Cardiolipin synthase (CRLS1, Q9UJA2); Glycerol-3-phosphate acyltransferase

Genes in the diagram
GPAM

Metabolites
Coenzyme A; Cytidine monophosphate; Cytidine triphosphate; Dihydroxyacetone phosphate; Glycerol 3-phosphate; Hydrogen Ion; LysoPA(18:1(9Z)/0:0); NAD; NADH; Oleoyl-CoA; PA(18:1(9Z)/18:4(6Z,9Z,12Z,15Z)); PG(16:0/16:0); Phosphate; Pyrophosphate; Stearidonoyl-CoA; Water

References
PMID 16678169, PMID 21173190, PMID 22409430, PMID 16460752